# Cardiolipin Biosynthesis CL(a-13:0/i-21:0/i-22:0/i-22:0) (SMP0048457, PW049363)

Organism: Homo sapiens
Category: Disease

## Description
Cardiolipin (CL) is an important component of the inner mitochondrial membrane where it constitutes about 20% of the total lipid composition. It is essential for the optimal function of numerous enzymes that are involved in mitochondrial energy metabolism. (Wikipedia) Cardiolipin biosynthesis occurs mainly in the mitochondria, but there also exists an alternative synthesis route for CDP-diacylglycerol that takes place in the endoplasmic reticulum. This second route may supplement this pathway. All membrane-localized enzymes are coloured dark green in the image. First, dihydroxyacetone phosphate (or glycerone phosphate) from glycolysis is used by the cytosolic enzyme glycerol-3-phosphate dehydrogenase [NAD(+)] to synthesize sn-glycerol 3-phosphate. Second, the mitochondrial outer membrane enzyme glycerol-3-phosphate acyltransferase esterifies an acyl-group to the sn-1 position of sn-glycerol 3-phosphate to form 1-acyl-sn-glycerol 3-phosphate (lysophosphatidic acid or LPA). Third, the enzyme 1-acyl-sn-glycerol-3-phosphate acyltransferase converts LPA into phosphatidic acid (PA or 1,2-diacyl-sn-glycerol 3-phosphate) by esterifying an acyl-group to the sn-2 position of the glycerol backbone. PA is then transferred to the inner mitochondrial membrane to continue cardiolipin synthesis. Fourth, magnesium-dependent phosphatidate cytidylyltransferase catalyzes the conversion of PA into CDP-diacylglycerol. Fifth, CDP-diacylglycerol--glycerol-3-phosphate 3-phosphatidyltransferase synthesizes phosphatidylglycerophosphate (PGP). Sixth, phosphatidylglycerophosphatase and protein-tyrosine phosphatase dephosphorylates PGP to form phosphatidylglycerol (PG). Last, cardiolipin synthase catalyzes the synthesis of cardiolipin by transferring a phosphatidyl group from a second CDP-diacylglycerol to PG. It requires a divalent metal cation cofactor. Newly synthesized cardiolipins undergo remodeling, a process carried out by the enzyme tafazzin. A mutated tafazzin gene disrupts this post-synthetic remodeling and causes Barth syndrome (BTHS), an X-linked human disease (PMID: 16973164). BTHS patients seem to lack acyl specificity and consequently, many potential cardiolipin species can exist (PMID: 16226238).

## Reactions and transport
1. NADH + Dihydroxyacetone phosphate + Hydrogen Ion => NAD + Glycerol 3-phosphate; catalyst: Glycerol-3-phosphate dehydrogenase [NAD(+)], cytoplasmic (GPD1)
2. Anteisotridecanoyl-CoA + Glycerol 3-phosphate => Coenzyme A + LPA(a-13:0/0:0); catalyst: Glycerol-3-phosphate acyltransferase 1, mitochondrial (GPAM)
3. Isoheneicosanoyl-CoA + LPA(a-13:0/0:0) => Coenzyme A + PA(a-13:0/i-21:0); catalyst: 1-acyl-sn-glycerol-3-phosphate acyltransferase epsilon (AGPAT5)
4. Cytidine triphosphate + PA(a-13:0/i-21:0) => CDP-DG(a-13:0/i-21:0) + Pyrophosphate; catalyst: Phosphatidate cytidylyltransferase 2 (CDS2); EC 2.7.7.41
5. CDP-DG(a-13:0/i-21:0) + Glycerol 3-phosphate => Cytidine monophosphate + PGP(a-13:0/i-21:0); catalyst: CDP-diacylglycerol--glycerol-3-phosphate 3-phosphatidyltransferase, mitochondrial (PGS1); EC 2.7.8.5
6. PGP(a-13:0/i-21:0) + Water => PG(a-13:0/i-21:0) + Phosphate; catalyst: Phosphatidylglycerophosphatase and protein-tyrosine phosphatase 1 (PTPMT1)
7. PG(a-13:0/i-21:0) + CDP-DG(i-22:0/i-22:0) => Cytidine monophosphate + CL(a-13:0/i-21:0/i-22:0/i-22:0); catalyst: Cardiolipin synthase (CRLS1)

## Linked pathways
Glycolysis via Dihydroxyacetone phosphate

## Proteins
Phosphatidate cytidylyltransferase 2 (CDS2, O95674); Cardiolipin synthase (CRLS1, Q9UJA2); CDP-diacylglycerol--glycerol-3-phosphate 3-phosphatidyltransferase, mitochondrial (PGS1, Q32NB8); Glycerol-3-phosphate acyltransferase 1, mitochondrial (GPAM, Q9HCL2); Glycerol-3-phosphate dehydrogenase [NAD(+)], cytoplasmic (GPD1, P21695); Phosphatidylglycerophosphatase and protein-tyrosine phosphatase 1 (PTPMT1, Q8WUK0); 1-acyl-sn-glycerol-3-phosphate acyltransferase epsilon (AGPAT5, Q9NUQ2)

## Metabolites
Anteisotridecanoyl-CoA; CDP-DG(a-13:0/i-21:0); CDP-DG(i-22:0/i-22:0); CL(a-13:0/i-21:0/i-22:0/i-22:0); Coenzyme A; Cytidine monophosphate; Cytidine triphosphate; Dihydroxyacetone phosphate; Glycerol 3-phosphate; Hydrogen Ion; Isoheneicosanoyl-CoA; LPA(a-13:0/0:0); NAD; NADH; PA(a-13:0/i-21:0); PG(a-13:0/i-21:0); PGP(a-13:0/i-21:0); Phosphate; Pyrophosphate; Water

## References
PMID 16678169, PMID 21173190, PMID 22409430, PMID 18238778, PMID 16460752, PMID 24549054, PMID 7772607, PMID 14702039, PMID 17974005